Organism: Clostridium clostridioforme CM201
Category: Metabolite Pathway / Metabolic
Propagated by homology from SMP0002101

## Description
Lipopolysaccharide (LPS) is a major component of outer membrane which is consisted of lipid A-core (oligosaccharide) on both inner and outer region and O-antigen (known as distal repeating unit with four sugars: N-acetylglucosamine, glucose, rhamnose and galactose). O-antigen is part of three domains of LPS, which is attached to lipid A-core; however, O-antigen and lipid A-core are synthesized separately. In this pathway, synthesis of three of O-antigen sugars is demonstrated. UDP-α-D-galactose is converted to UDP-D-Galacto-1,4-furanose by facilitation of UDP-galactopyranose mutase. dTTP glucose-1-phosphate is derivatized to dTDP-rhamnose. Fructose-6-phosphate gains an amino group, incorporates an acetate moiety and then acquires a nucleoside diphosphate resulting in UDP-N-acetyl-D-glucosamine.

Pathway: O-Antigen Building Blocks Biosynthesis (SMP0484430)